One subsystem of Skeletal Muscle ['T3(81438)'] (ACabbia/tissueModels-distance), a genome-scale metabolic model of an organism or community that the file does not name: 9 reactions and 10 genes.
The model file names no subsystems; reactions are grouped by the subsystem or pathway that their identifiers have in BiGG, VMH, KEGG or MetaCyc, so a group may be only a fragment of its pathway.

1. glucose 6-phosphate dehydrogenase, EC 1.1.1.363, 1.1.1.49
   D-glucopyranose 6-phosphate(2-) + NADP(3-) <-> 6-O-phosphonato-D-glucono-1,5-lactone(2-) + H+ + NADPH(4-)  (cytoplasm)
   Genes: HGNC:4057

2. 6-phosphogluconolactonase, endoplasmic reticulum, EC 3.1.1.31
   6-O-phosphonato-D-glucono-1,5-lactone(2-) + H2O -> 6-phosphonatooxy-D-gluconate + H+  (endoplasmic reticulum)
   Genes: HGNC:4795

3. phosphogluconate dehydrogenase, endoplasmic reticulum, EC 1.1.1.351, 1.1.1.44
   6-phosphonatooxy-D-gluconate + NADP(3-) -> CO2 + NADPH(4-) + D-ribulose 5-phosphate(2-)  (endoplasmic reticulum)
   Genes: HGNC:8891

4. ribose-5-phosphate isomerase, EC 5.3.1.6
   alpha-D-ribofuranose 5-phosphate <-> D-ribulose 5-phosphate(2-)  (cytoplasm)
   Genes: HGNC:10297

5. ribulose 5-phosphate 3-epimerase, EC 5.1.3.1
   D-ribulose 5-phosphate(2-) <-> D-xylulose 5-phosphate(2-)  (cytoplasm)
   Genes: HGNC:10293

6. transketolase, EC 2.2.1.1
   alpha-D-ribofuranose 5-phosphate + D-xylulose 5-phosphate(2-) <-> glyceraldehyde 3-phosphate(2-) + sedoheptulose 7-phosphate(2-)  (cytoplasm)
   Genes: HGNC:11834 or HGNC:11835 or HGNC:25313

7. transaldolase, EC 2.2.1.2
   glyceraldehyde 3-phosphate(2-) + sedoheptulose 7-phosphate(2-) <-> D-erythrose 4-phosphate(2-) + D-fructose 6-phosphate(2-)  (cytoplasm)
   Genes: HGNC:11559

8. transketolase, EC 2.2.1.1
   D-erythrose 4-phosphate(2-) + D-xylulose 5-phosphate(2-) <-> D-fructose 6-phosphate(2-) + glyceraldehyde 3-phosphate(2-)  (cytoplasm)
   Genes: HGNC:11834 or HGNC:11835 or HGNC:25313

9. 2-Deoxy-D-ribose 1-phosphate 1,5-phosphomutase Pentose phosphate pathway EC:5.4.2.7
   2-deoxy-D-ribofuranose 1-phosphate(2-) <-> 2-deoxy-D-ribose 5-phosphate(2-)  (cytoplasm)
   Genes: HGNC:8906

Subsystem: Pentose phosphate pathway